De Novo Triacylglycerol Biosynthesis TG(18:1(9Z)/24:0/18:3(9Z,12Z,15Z)) (SMP0022240, PW023115)

Organism: Homo sapiens
Category: Metabolic

Description:
A triglyceride (TG, triacylglycerol, TAG, or triacylglyceride) is an ester derived from glycerol and three fatty acids. Triglycerides are the main constituents of body fat in humans and other animals, as well as vegetable fat. They are also present in the blood to enable the bidirectional transference of adipose fat and blood glucose from the liver, and are a major component of human skin oils. (Wikipedia) De novo biosynthesis of triglycerides is also known as the phosphatidic acid pathway, and it is mainly associated with the liver and adipose tissue. All membrane-localized enzymes are coloured dark green in the image. First, dihydroxyacetone phosphate (or glycerone phosphate) from glycolysis is used by the cytosolic enzyme glycerol-3-phosphate dehydrogenase [NAD(+)] to synthesize sn-glycerol 3-phosphate. Second, the mitochondrial outer membrane enzyme glycerol-3-phosphate acyltransferase esterifies an acyl-group to the sn-1 position of sn-glycerol 3-phosphate to form 1-acyl-sn-glycerol 3-phosphate (lysophosphatidic acid or LPA). The next three steps are localized to the endoplasmic reticulum membrane. The enzyme 1-acyl-sn-glycerol-3-phosphate acyltransferase converts LPA into phosphatidic acid (1,2-diacyl-sn-glycerol 3-phosphate) by esterifying an acyl-group to the sn-2 position of the glycerol backbone. Next, magnesium-dependent phosphatidate phosphatase catalyzes the conversion of phosphatidic acid into diacylglycerol. Last, the enzyme diacylglycerol O-acyltransferase synthesizes triacylglycerol from diacylglycerol and a fatty acyl-CoA.

Proteins:
Glycerol-3-phosphate acyltransferase 1, mitochondrial (GPAM, Q9HCL2); Glycerol-3-phosphate dehydrogenase [NAD(+)], cytoplasmic (GPD1, P21695); 1-acyl-sn-glycerol-3-phosphate acyltransferase alpha (AGPAT1, Q99943); Diacylglycerol O-acyltransferase 1 (DGAT1, O75907); Phosphatidate phosphatase LPIN1 (LPIN1, Q14693)

Metabolites:
Coenzyme A; DG(18:1(9Z)/24:0/0:0); Dihydroxyacetone phosphate; Glycerol 3-phosphate; Hydrogen Ion; LPA(18:1(9Z)/0:0); NAD; NADH; Oleoyl-CoA; PA(18:1(9Z)/24:0); Phosphate; TG(18:1(9Z)/24:0/18:3(9Z,12Z,15Z)); Tetracosanoyl-CoA; Water; alpha-Linolenoyl-CoA

Reactions:
1. NADH + Dihydroxyacetone phosphate + Hydrogen Ion => NAD + Glycerol 3-phosphate; catalysed by Glycerol-3-phosphate dehydrogenase [NAD(+)], cytoplasmic (GPD1)
2. Oleoyl-CoA + Glycerol 3-phosphate => Coenzyme A + LPA(18:1(9Z)/0:0); catalysed by Glycerol-3-phosphate acyltransferase 1, mitochondrial (GPAM)
3. Tetracosanoyl-CoA + LPA(18:1(9Z)/0:0) => Coenzyme A + PA(18:1(9Z)/24:0); catalysed by 1-acyl-sn-glycerol-3-phosphate acyltransferase alpha (AGPAT1)
4. PA(18:1(9Z)/24:0) + Water => DG(18:1(9Z)/24:0/0:0) + Phosphate; catalysed by Phosphatidate phosphatase LPIN1 (LPIN1)
5. DG(18:1(9Z)/24:0/0:0) + alpha-Linolenoyl-CoA => Coenzyme A + TG(18:1(9Z)/24:0/18:3(9Z,12Z,15Z)); catalysed by Diacylglycerol O-acyltransferase 1 (DGAT1)

Linked pathways:
Glycolysis via Dihydroxyacetone phosphate

References:
PMID 18238778, PMID 21873652, PMID 16214399, PMID 8944226, PMID 24549054, PMID 7772607, PMID 14702039, PMID 17974005